One subsystem of C_comes_ATCC27758 (cumbof/muODE), a genome-scale metabolic model of an organism or community that the file does not name: 14 reactions and 3 genes.

1. L-Aspartate:2-oxoglutarate aminotransferase, EC 2.6.1.1, 2.6.1.57, 2.6.1.27
   2-Oxoglutarate + L-Aspartate ⇌ L-Glutamate + Oxaloacetate  (cytosol)
   Genes: NZ_DS499516_1_95 or NZ_DS499539_1_54

2. L-Phenylalanine:2-oxoglutarate aminotransferase, EC 2.6.1.1, 2.6.1.57, 2.6.1.27
   2-Oxoglutarate + L-Phenylalanine ⇌ L-Glutamate + Phenylpyruvate  (cytosol)
   Genes: NZ_DS499516_1_95 or NZ_DS499539_1_54

3. L-Tyrosine:2-oxoglutarate aminotransferase, EC 2.6.1.1, 2.6.1.57, 2.6.1.27
   2-Oxoglutarate + L-Tyrosine ⇌ L-Glutamate + p-hydroxyphenylpyruvate  (cytosol)
   Genes: NZ_DS499516_1_95 or NZ_DS499539_1_54

4. L-Cysteine:2-oxoglutarate aminotransferase, EC 2.6.1.1, 2.6.1.57, 2.6.1.27
   2-Oxoglutarate + L-Cysteine ⇌ L-Glutamate + Mercaptopyruvate  (cytosol)
   Genes: NZ_DS499516_1_95 or NZ_DS499539_1_54

5. L-Cysteate:2-oxoglutarate aminotransferase, EC 2.6.1.1, 2.6.1.57, 2.6.1.27
   2-Oxoglutarate + L-Cysteate ⇌ L-Glutamate + 3-Sulfopyruvate  (cytosol)
   Genes: NZ_DS499516_1_95 or NZ_DS499539_1_54

6. 3-Sulfino-L-alanine:2-oxoglutarate aminotransferase, EC 2.6.1.1, 2.6.1.57, 2.6.1.27
   2-Oxoglutarate + 3-Sulfinoalanine ⇌ L-Glutamate + 3-Sulfinopyruvate  (cytosol)
   Genes: NZ_DS499516_1_95 or NZ_DS499539_1_54

7. L-erythro-4-Hydroxyglutamate:2-oxoglutarate aminotransferase, EC 2.6.1.1, 2.6.1.57, 2.6.1.27
   2-Oxoglutarate + (2S,4R)-2-amino-4-hydroxypentanedioate ⇌ L-Glutamate + (2R)-2-hydroxy-4-oxopentanedioate  (cytosol)
   Genes: NZ_DS499516_1_95 or NZ_DS499539_1_54

8. fumarate reductase, EC 1.3.5.1
   Fumarate + Menaquinol 8 → Succinate + Menaquinone 8  (cytosol)
   Genes: NZ_DS499514_1_14

9. fumarate reductase complex (i.e. FRD, involved in anaerobic respiration, repressed in aerobic respiration), EC 1.3.5.1
   Succinate + Ubiquinone-8 → Fumarate + Ubiquinol-8  (cytosol)
   Genes: NZ_DS499514_1_14

10. fumarate reductase, EC 1.3.5.1
   Fumarate + 2-Demethylmenaquinol 8 → Succinate + 2-Demethylmenaquinone 8  (cytosol)
   Genes: NZ_DS499514_1_14

11. Succinic dehydrogenase, EC 1.3.5.1
   Succinate + Ubiquinone-6 → Fumarate + Ubiquinol-6  (cytosol)
   Genes: NZ_DS499514_1_14

12. fumarate reductase, EC 1.3.5.1
   Fumarate + Menaquinol6 → Succinate + Menaquinone6  (cytosol)
   Genes: NZ_DS499514_1_14

13. succinate dehydrogenase (menaquinol 7:0 proton), EC 1.3.5.1
   Fumarate [cytosol] + mql7 [extracellular space] ⇌ Succinate [cytosol] + Menaquinone 7 [extracellular space]
   Genes: NZ_DS499514_1_14

14. succinate dehydrogenase (methylmenaquinol 7: 0proton), EC 1.3.5.1
   Fumarate [cytosol] + methymenaquinol 7 [extracellular space] → Succinate [cytosol] + methylmenaquinone 7 [extracellular space]
   Genes: NZ_DS499514_1_14

Subsystem: TCA cycle VIII (Chlamydia)